One subsystem of AGORA2 Escherichia coli KTE144, a genome-scale metabolic model of Escherichia coli KTE144, version 2.01: 3 reactions and 4 genes.

1. Octopamine hydro-lyase (deaminating)
   p-Hydroxyphenylethanolamine <-> (4-hydroxyphenyl)acetaldehyde + Ammonium  (cytosol)
   Genes: A1YY_RS11995 or WP_001445879.1

2. NADH:trimethylamine-N-oxide oxidoreductase, irreversible
   FAD + H2O + trimethylamine -> FADH2 + H+ + Trimethylamine N-oxide  (cytosol)
   Genes: A1YY_RS13850 or A1YY_RS18125

3. NADH:trimethylamine-N-oxide oxidorductase, irreversible
   2 H+ + NADH + Trimethylamine N-oxide -> H2O + NAD+ + trimethylamine  (cytosol)
   Genes: A1YY_RS13850 or A1YY_RS18125

Subsystem: Primary amine metabolism